blankName (saracardoso/Metabolic_Models): Carnitine shuttle (cytosolic)
Organism: Homo sapiens
56 reactions and 3 genes.

1. MAR02591, EC 2.3.1.21
   CoA + O-acetylcarnitine -> acetyl-CoA + L-carnitine  (cytosol)
   Genes: CPT1A or CPT1C or CPT1B
   Evidence: PMID 14598172, 2351134, 6361812, 8132483 Closed in the default model.

2. MAR00159, EC 2.3.1.21
   butyryl-CoA + L-carnitine <-> CoA + O-butanoylcarnitine  (cytosol)
   Genes: CPT1A or CPT1C or CPT1B
   Evidence: PMID 12133002, 4475632, 5810070

3. MAR02599, EC 2.3.1.21
   CoA + malonyl-carnitin <-> L-carnitine + malonyl-CoA  (cytosol)
   Genes: CPT1A or CPT1C or CPT1B
   Evidence: PMID 1735445, 1988962, 2355017, 6361812, 7892212

4. MAR02602, EC 2.3.1.21
   CoA + dodecanoylcarnitine <-> lauroyl-CoA + L-carnitine  (cytosol)
   Genes: CPT1A or CPT1C or CPT1B

5. MAR02605, EC 2.3.1.21
   CoA + tridecanoylcarnitine <-> L-carnitine + tridecanoyl-CoA  (cytosol)
   Genes: CPT1A or CPT1C or CPT1B

6. MAR02611, EC 2.3.1.21
   (9E)-tetradecenoyl-CoA + L-carnitine <-> CoA + tetradecenoylcarnitine(5)  (cytosol)
   Genes: CPT1A or CPT1C or CPT1B

7. MAR02614, EC 2.3.1.21
   (7Z)-tetradecenoyl-CoA + L-carnitine <-> CoA + tetradecenoylcarnitine(7)  (cytosol)
   Genes: CPT1A or CPT1C or CPT1B

8. MAR02620, EC 2.3.1.21
   5-tetradecenoyl-CoA + L-carnitine <-> CoA + tetradecenoylcarnitine(9)  (cytosol)
   Genes: CPT1A or CPT1C or CPT1B

9. MAR02623, EC 2.3.1.21
   CoA + pentadecanoylcarnitine <-> L-carnitine + pentadecanoyl-CoA  (cytosol)
   Genes: CPT1A or CPT1C or CPT1B

10. MAR02633, EC 2.3.1.21
   7-hexadecenoyl-CoA + L-carnitine <-> CoA + hexadecenoylcarnitine(9)  (cytosol)
   Genes: CPT1A or CPT1C or CPT1B

11. MAR02636, EC 2.3.1.21
   CoA + palmitoleoyl-carnitine <-> L-carnitine + palmitoleoyl-CoA  (cytosol)
   Genes: CPT1A or CPT1C or CPT1B
   Evidence: PMID 1735445, 1988962, 2355017, 6361812, 7892212

12. MAR02642, EC 2.3.1.21
   CoA + heptadecanoylcarnitine <-> heptadecanoyl-CoA + L-carnitine  (cytosol)
   Genes: CPT1A or CPT1C or CPT1B

13. MAR02648, EC 2.3.1.21
   (10Z)-heptadecenoyl-CoA + L-carnitine <-> CoA + heptadecenoylcarnitine(7)  (cytosol)
   Genes: CPT1A or CPT1C or CPT1B

14. MAR02651, EC 2.3.1.21
   9-heptadecenoyl-CoA + L-carnitine <-> CoA + heptadecenoylcarnitine(8)  (cytosol)
   Genes: CPT1A or CPT1C or CPT1B

15. MAR02657, EC 2.3.1.21
   (13Z)-octadecenoyl-CoA + L-carnitine <-> CoA + octadecenoylcarnitine(5)  (cytosol)
   Genes: CPT1A or CPT1C or CPT1B

16. MAR02660, EC 2.3.1.21
   CoA + octadecenoylcarnitine(7) <-> cis-vaccenoyl-CoA + L-carnitine  (cytosol)
   Genes: CPT1A or CPT1C or CPT1B

17. MAR02663, EC 2.3.1.21
   CoA + L-oleoylcarnitine <-> L-carnitine + oleoyl-CoA  (cytosol)
   Genes: CPT1A or CPT1C or CPT1B
   Evidence: PMID 1735445, 1988962, 2355017, 6361812, 7892212

18. MAR02666, EC 2.3.1.21
   (9E)-octadecenoyl-CoA + L-carnitine <-> (9E)-octadecenoylcarnitine + CoA  (cytosol)
   Genes: CPT1A or CPT1C or CPT1B

19. MAR02669, EC 2.3.1.21
   (7Z)-octadecenoyl-CoA + L-carnitine <-> CoA + octadecenoylcarnitine(11)  (cytosol)
   Genes: CPT1A or CPT1C or CPT1B

20. MAR02672, EC 2.3.1.21
   (6Z,9Z)-octadecadienoyl-CoA + L-carnitine <-> (6Z,9Z)-octadecadienoylcarnitine + CoA  (cytosol)
   Genes: CPT1A or CPT1C or CPT1B

21. MAR02675, EC 2.3.1.21
   CoA + nonadecanoylcarnitine <-> L-carnitine + nonadecanoyl-CoA  (cytosol)
   Genes: CPT1A or CPT1C or CPT1B

22. MAR02678, EC 2.3.1.21
   CoA + eicosanoylcarnitine <-> eicosanoyl-CoA + L-carnitine  (cytosol)
   Genes: CPT1A or CPT1C or CPT1B

23. MAR02681, EC 2.3.1.21
   (13Z)-eicosenoyl-CoA + L-carnitine <-> CoA + eicosenoylcarnitine(7)  (cytosol)
   Genes: CPT1A or CPT1C or CPT1B

24. MAR02684, EC 2.3.1.21
   (11Z)-eicosenoyl-CoA + L-carnitine <-> CoA + eicosenoylcarnitine(9)  (cytosol)
   Genes: CPT1A or CPT1C or CPT1B

25. MAR02687, EC 2.3.1.21
   9-eicosenoyl-CoA + L-carnitine <-> CoA + eicosenoylcarnitine(11)  (cytosol)
   Genes: CPT1A or CPT1C or CPT1B

26. MAR02690, EC 2.3.1.21
   (8Z,11Z)-eicosadienoyl-CoA + L-carnitine <-> (8Z,11Z)-eicosadienoylcarnitine + CoA  (cytosol)
   Genes: CPT1A or CPT1C or CPT1B

27. MAR02693, EC 2.3.1.21
   (5Z,8Z,11Z)-eicosatrienoyl-CoA + L-carnitine <-> (5Z,8Z,11Z)-eicosatrienoylcarnitine + CoA  (cytosol)
   Genes: CPT1A or CPT1C or CPT1B

28. MAR02699, EC 2.3.1.21
   CoA + heneicosanoylcarnitine <-> heneicosanoyl-CoA + L-carnitine  (cytosol)
   Genes: CPT1A or CPT1C or CPT1B

29. MAR02702, EC 2.3.1.21
   CoA + docosanoylcarnitine <-> docosanoyl-CoA + L-carnitine  (cytosol)
   Genes: CPT1A or CPT1C or CPT1B

30. MAR02705, EC 2.3.1.21
   (13Z)-docosenoyl-CoA + L-carnitine <-> CoA + docosenoylcarnitine  (cytosol)
   Genes: CPT1A or CPT1C or CPT1B

31. MAR02708, EC 2.3.1.21
   (11Z)-docosenoyl-CoA + L-carnitine <-> CoA + docosenoylcarnitine(11)  (cytosol)
   Genes: CPT1A or CPT1C or CPT1B

32. MAR02711, EC 2.3.1.21
   CoA + octadecatrienoylcarnitine <-> L-carnitine + linolenoyl-CoA  (cytosol)
   Genes: CPT1A or CPT1C or CPT1B

33. MAR02714, EC 2.3.1.21
   (6Z,9Z,12Z,15Z)-octadecatetraenoyl-CoA + L-carnitine <-> (6Z,9Z,12Z,15Z)-octadecatetraenoylcarnitine + CoA  (cytosol)
   Genes: CPT1A or CPT1C or CPT1B

34. MAR02717, EC 2.3.1.21
   (8Z,11Z,14Z,17Z)-eicosatetraenoyl-CoA + L-carnitine <-> (8Z,11Z,14Z,17Z)-eicosatetraenoylcarnitine + CoA  (cytosol)
   Genes: CPT1A or CPT1C or CPT1B

35. MAR02720, EC 2.3.1.21
   (5Z,8Z,11Z,14Z,17Z)-eicosapentaenoyl-CoA + L-carnitine <-> (5Z,8Z,11Z,14Z,17Z)-eicosapentaenoylcarnitine + CoA  (cytosol)
   Genes: CPT1A or CPT1C or CPT1B

36. MAR02726, EC 2.3.1.21
   (7Z,10Z,13Z,16Z,19Z)-docosapentaenoyl-CoA + L-carnitine <-> (7Z,10Z,13Z,16Z,19Z)-docosapentaenoylcarnitine + CoA  (cytosol)
   Genes: CPT1A or CPT1C or CPT1B

37. MAR02730, EC 2.3.1.21
   (4Z,7Z,10Z,13Z,16Z,19Z)-docosahexaenoyl-CoA + L-carnitine <-> CoA + docosahexaenoylcarnitine  (cytosol)
   Genes: CPT1A or CPT1C or CPT1B

38. MAR02733, EC 2.3.1.21
   (11Z,14Z,17Z)-eicosatrienoyl-CoA + L-carnitine <-> (11Z,14Z,17Z)-eicosatrienoylcarnitine + CoA  (cytosol)
   Genes: CPT1A or CPT1C or CPT1B

39. MAR02736, EC 2.3.1.21
   13,16,19-docosatrienoyl-CoA + L-carnitine <-> 13,16,19-docosatrienoylcarnitine + CoA  (cytosol)
   Genes: CPT1A or CPT1C or CPT1B

40. MAR02739, EC 2.3.1.21
   10,13,16,19-docosatetraenoyl-CoA + L-carnitine <-> 10,13,16,19-docosatetraenoylcarnitine + CoA  (cytosol)
   Genes: CPT1A or CPT1C or CPT1B

41. MAR02755, EC 2.3.1.21
   arachidonyl-carnitine + CoA <-> arachidonyl-CoA + L-carnitine  (cytosol)
   Genes: CPT1A or CPT1C or CPT1B
   Evidence: PMID 1735445, 1988962, 2355017, 6361812, 7892212

42. MAR02759, EC 2.3.1.21
   (7Z,10Z,13Z,16Z)-docosatetraenoyl-CoA + L-carnitine <-> CoA + ocosatetraenoylcarnitine  (cytosol)
   Genes: CPT1A or CPT1C or CPT1B

43. MAR02762, EC 2.3.1.21
   (4Z,7Z,10Z,13Z,16Z)-docosapentaenoyl-CoA + L-carnitine <-> (4Z,7Z,10Z,13Z,16Z)-docosapentaenoylcarnitine + CoA  (cytosol)
   Genes: CPT1A or CPT1C or CPT1B

44. MAR02768, EC 2.3.1.21
   (11Z,14Z)-eicosadienoyl-CoA + L-carnitine <-> CoA + eicosadienoylcarnitine  (cytosol)
   Genes: CPT1A or CPT1C or CPT1B

45. MAR02771, EC 2.3.1.21
   (13Z,16Z)-docosadienoyl-CoA + L-carnitine <-> (13Z,16Z)-docosadienoylcarnitine + CoA + H+  (cytosol)
   Genes: CPT1A or CPT1C or CPT1B

46. MAR02774, EC 2.3.1.21
   10,13,16-docosatrienoyl-CoA + L-carnitine <-> 10,13,16-docosatrienoylcarnitine + CoA  (cytosol)
   Genes: CPT1A or CPT1C or CPT1B

47. MAR02877, EC 2.3.1.21
   12,15,18,21-tetracosatetraenoyl-CoA + L-carnitine <-> 12,15,18,21-tetracosatetraenoylcarnitine + CoA  (cytosol)
   Genes: CPT1A or CPT1C or CPT1B

48. MAR03032, EC 2.3.1.21
   CoA + L-octanoylcarnitine <-> L-carnitine + octanoyl-CoA  (cytosol)
   Genes: CPT1A or CPT1C or CPT1B
   Evidence: PMID 1735445, 1988962, 2355017, 6361812, 7892212

49. MAR03521
   4(R),8-dimethyl-nonanoyl-CoA + L-carnitine <-> 4,8-dimethylnonanoylcarnitine + CoA  (cytosol)

50. MAR02594, EC 2.3.1.21
   CoA + O-propanoylcarnitine -> L-carnitine + propanoyl-CoA  (cytosol)
   Genes: CPT1A or CPT1C or CPT1B
   Evidence: PMID 12133002, 4475632, 5810070 Closed in the default model.

51. MAR02608, EC 2.3.1.21
   CoA + tetradecanoylcarnitine -> L-carnitine + myristoyl-CoA  (cytosol)
   Genes: CPT1A or CPT1C or CPT1B Closed in the default model.

52. MAR02626, EC 2.3.1.21
   CoA + L-palmitoylcarnitine -> L-carnitine + palmitoyl-CoA  (cytosol)
   Genes: CPT1A or CPT1C or CPT1B
   Evidence: PMID 1735445, 1988962, 2355017, 6361812, 7892212, 14517221, 9691089, 11790793, 14711372, 11356169, 9344464 Closed in the default model.

53. MAR02654, EC 2.3.1.21
   CoA + stearoylcarnitine -> L-carnitine + stearoyl-CoA  (cytosol)
   Genes: CPT1A or CPT1C or CPT1B Closed in the default model.

54. MAR02742, EC 2.3.1.21
   CoA + linoleic-carnitine -> L-carnitine + linoleoyl-CoA  (cytosol)
   Genes: CPT1A or CPT1C or CPT1B
   Evidence: PMID 1735445, 1988962, 2355017, 6361812, 7892212 Closed in the default model.

55. MAR02746, EC 2.3.1.21
   CoA + gamma-linolenoylcarnitine -> gamma-linolenoyl-CoA + L-carnitine  (cytosol)
   Genes: CPT1A or CPT1C or CPT1B Closed in the default model.

56. MAR02752, EC 2.3.1.21
   CoA + eicosatrienoylcarnitine -> dihomo-gamma-linolenoyl-CoA + L-carnitine  (cytosol)
   Genes: CPT1A or CPT1C or CPT1B Closed in the default model.